1950565.0 (lanl/friendlyNets): Glycine, serine and threonine metabolism
Organism: Bacteroidales bacterium UBA4318
19 reactions and 29 genes.
The model file names no subsystems; reactions are grouped by the subsystem or pathway that their identifiers have in BiGG, VMH, KEGG or MetaCyc, so a group may be only a fragment of its pathway.

- ATP + L-Aspartate <=> 4-Phospho-L-aspartate + ADP in the cytosol. ATP:L-aspartate 4-phosphotransferase (EC 2.7.2.4), encoded by MDA3821410.1 or MDA3822485.1.
- NADPH + H+ + 4-Phospho-L-aspartate => NADP + Phosphate + L-Aspartate4-semialdehyde in the cytosol. L-Aspartate-4-semialdehyde:NADP+ oxidoreductase (phosphorylating) (EC 1.2.1.11), encoded by MDA3821473.1 or MDA3822846.1.
- phosphoserine + H2O => Phosphate + L-Serine in the cytosol. O-phospho-L-serine phosphohydrolase (EC 3.1.3.3), encoded by MDA3823340.1.
- L-Serine => NH3 + Pyruvate in the cytosol. L-serine ammonia-lyase (EC 4.2.1.13, 4.3.1.17, 4.3.1.19), encoded by MDA3823943.1 and MDA3823943.1.
- H2O + Glycine + 5-10-Methylenetetrahydrofolate <=> Tetrahydrofolate + L-Serine in the cytosol. 5,10-Methylenetetrahydrofolate:glycine hydroxymethyltransferase (EC 2.1.2.1), encoded by MDA3821436.1 or MDA3824309.1 or MDA3821913.1.
- L-Serine + Indoleglycerol phosphate => H2O + L-Tryptophan + Glyceraldehyde3-phosphate in the cytosol. L-serine hydro-lyase [adding 1-C-(indol-3-yl)glycerol 3-phosphate; L-tryptophan and glyceraldehyde-3-phosphate-forming] (EC 4.2.1.20), encoded by MDA3823157.1 and MDA3823156.1.
- Tetrahydrofolate + S-Aminomethyldihydrolipoylprotein => NH3 + 5-10-Methylenetetrahydrofolate + Dihydrolipolprotein in the cytosol. S-aminomethyldihydrolipoylprotein:(6S)-tetrahydrofolate aminomethyltransferase (ammonia-forming) (EC 2.1.2.10), encoded by MDA3822613.1.
- Dihydrolipolprotein + NAD <=> Lipoylprotein + NADH + H+ in the cytosol. dihydrolipoylprotein:NAD+ oxidoreductase (EC 1.8.1.4), encoded by MDA3822126.1.
- Glycine + H+ + Lipoylprotein => S-Aminomethyldihydrolipoylprotein + CO2 in the cytosol. glycine:lipoylprotein oxidoreductase (decarboxylating and acceptor-aminomethylating) (EC 1.4.4.2), encoded by MDA3821599.1 or MDA3823447.1 or MDA3823714.1.
- O-Phospho-L-homoserine + H2O => Phosphate + L-Threonine in the cytosol. O-phospho-L-homoserine phosphate-lyase (adding water;L-threonine-forming) (EC 4.2.3.1, 4.2.99.2), encoded by MDA3823918.1.
- NAD + L-Threonine <=> L-2-Amino-acetoacetate + NADH + H+ in the cytosol. L-Threonine:NAD+ oxidoreductase (EC 1.1.1.103), encoded by MDA3821747.1.
- L-Threonine <=> Glycine + Acetaldehyde in the cytosol. L-threonine acetaldehyde-lyase (glycine-forming) (EC 4.1.2.5), encoded by MDA3821038.1.
- L-Allothreonine <=> Glycine + Acetaldehyde in the cytosol. L-Allothreonine acetaldehyde-lyase (EC 4.1.2.48, 4.1.2.49, 4.1.2.5), encoded by MDA3821038.1.
- Acetyl-CoA + Glycine => CoA + L-2-Amino-acetoacetate in the cytosol. Acetyl-CoA:glycine C-acetyltransferase (EC 2.3.1.29), encoded by MDA3821746.1.
- Glycine + H+ + Succinyl-CoA => CoA + CO2 + 5-Aminolevulinate in the cytosol. Succinyl-CoA:glycine C-succinyl-transferase(decarboxylating) (EC 2.3.1.37), no gene assigned.
- NAD + 3-Phosphoglycerate <=> 3-Phosphonooxypyruvate + NADH + H+ in the cytosol. 3-Phospho-D-glycerate:NAD+ 2-oxidoreductase (EC 1.1.1.95), encoded by MDA3823120.1 or MDA3823592.1.
- 2-Oxoglutarate + phosphoserine <=> L-Glutamate + 3-Phosphonooxypyruvate in the cytosol. 3-Phosphoserine:2-oxoglutarate aminotransferase (EC 2.6.1.52), encoded by MDA3823593.1.
- Cystathionine + H2O => NH3 + L-Cysteine + 2-Oxobutyrate in the cytosol. L-cystathionine cysteine-lyase (deaminating; 2-oxobutanoate-forming) (EC 4.4.1.1), encoded by MDA3823041.1.
- NAD + Choline <=> Betaine aldehyde + NADH + H+ in the cytosol. choline dehydrogenase (EC 1.1.1.1), encoded by MDA3822232.1 or MDA3821900.1 or MDA3821302.1 or MDA3823332.1 or MDA3824282.1.

Genes: MDA3823943.1, MDA3822126.1, MDA3821410.1, MDA3822485.1, MDA3821436.1, MDA3824309.1, MDA3821913.1, MDA3821473.1, MDA3822846.1, MDA3823340.1, MDA3823918.1, MDA3821599.1, MDA3823447.1, MDA3823714.1, MDA3823120.1, MDA3823592.1, MDA3822613.1, MDA3821747.1, MDA3823041.1, MDA3821038.1, MDA3822232.1, MDA3821900.1, MDA3821302.1, MDA3823332.1, MDA3824282.1, MDA3823157.1, MDA3823156.1, MDA3821746.1, MDA3823593.1